One subsystem of bin17.fa_assembly.RAST.mdl (vicru93/Community-scale-metabolic-modelling-in-AD), a genome-scale metabolic model of an organism or community that the file does not name: 21 reactions and 16 genes.
The model file names no subsystems; reactions are grouped by the subsystem or pathway that their identifiers have in BiGG, VMH, KEGG or MetaCyc, so a group may be only a fragment of its pathway.

1. Propanoyl-CoA:carbon-dioxide ligase (ADP-forming), EC 6.4.1.3
   ATP + Propionyl-CoA + H2CO3 -> ADP + Phosphate + H+ + D-methylmalonyl-CoA  (cytosol)
   Genes: bin17.fa_assembly.RAST.CDS.919

2. Methylmalonyl-CoA epimerase, EC 5.1.99.1
   L-methylmalonyl-CoA <-> D-methylmalonyl-CoA  (cytosol)
   Genes: bin17.fa_assembly.RAST.CDS.62 and bin17.fa_assembly.RAST.CDS.62_mRNA

3. 2-methylpropanoyl-CoA:enzyme N6-(dihydrolipoyl)lysine S-(2-methylpropanoyl)transferase, EC 2.3.1.168
   Dihydrolipoamide + Isobutyryl-CoA <-> CoA + S-(2-Methylpropionyl)-dihydrolipoamide  (cytosol)
   Genes: bin17.fa_assembly.RAST.CDS.558 and bin17.fa_assembly.RAST.CDS.558_mRNA

4. rxn07431, EC 1.2.4.4
   Lipoamide + 2-Methyl-1-hydroxypropyl-TPP <-> TPP + S-(2-Methylpropionyl)-dihydrolipoamide  (cytosol)
   Genes: bin17.fa_assembly.RAST.CDS.813

5. rxn07434, EC 1.2.4.4
   TPP + H+ + 3MOP -> CO2 + 2-Methyl-1-hydroxybutyl-TPP  (cytosol)
   Genes: bin17.fa_assembly.RAST.CDS.813

6. rxn07435, EC 1.2.4.4
   Lipoamide + 2-Methyl-1-hydroxybutyl-TPP <-> TPP + S-(2-Methylbutanoyl)-dihydrolipoamide-E  (cytosol)
   Genes: bin17.fa_assembly.RAST.CDS.813

7. rxn07433, EC 1.2.4.4
   Lipoamide + 3-Methyl-1-hydroxybutyl-TPP <-> TPP + S-(3-Methylbutanoyl)-dihydrolipoamide-E  (cytosol)
   Genes: bin17.fa_assembly.RAST.CDS.813

8. rxn07430, EC 1.2.4.4
   TPP + H+ + 3-Methyl-2-oxobutanoate -> CO2 + 2-Methyl-1-hydroxypropyl-TPP  (cytosol)
   Genes: bin17.fa_assembly.RAST.CDS.813

9. rxn07432, EC 1.2.4.4
   TPP + H+ + 4MOP -> CO2 + 3-Methyl-1-hydroxybutyl-TPP  (cytosol)
   Genes: bin17.fa_assembly.RAST.CDS.813

10. 3-methylbutanoyl-CoA:enzyme N6-(dihydrolipoyl)lysine S-(3-methylbutanoyl)transferase, EC 2.3.1.168
   Dihydrolipoamide + Isovaleryl-CoA <-> CoA + S-(3-Methylbutanoyl)-dihydrolipoamide-E  (cytosol)
   Genes: bin17.fa_assembly.RAST.CDS.558 and bin17.fa_assembly.RAST.CDS.558_mRNA

11. (S)-2-methylbutanoyl-CoA:enzyme N6-(dihydrolipoyl)lysine S-(2-methylbutanoyl)transferase, EC 2.3.1.168
   Dihydrolipoamide + 2-Methylbutyryl-CoA <-> CoA + S-(2-Methylbutanoyl)-dihydrolipoamide-E  (cytosol)
   Genes: bin17.fa_assembly.RAST.CDS.558 and bin17.fa_assembly.RAST.CDS.558_mRNA

12. (S)-3-Hydroxy-3-methylglutaryl-CoA hydro-lyase (trans-3-methylglutaconyl-CoA-forming), EC 4.2.1.18
   HMG-CoA <-> H2O + 3-Methylglutaconyl-CoA  (cytosol)
   Genes: bin17.fa_assembly.RAST.CDS.1353_mRNA and bin17.fa_assembly.RAST.CDS.1353

13. L-Isoleucine:2-oxoglutarate aminotransferase, EC 2.6.1.42
   2-Oxoglutarate + L-Isoleucine <-> L-Glutamate + 3MOP  (cytosol)
   Genes: bin17.fa_assembly.RAST.CDS.1888_mRNA and bin17.fa_assembly.RAST.CDS.1888

14. L-Valine:2-oxoglutarate aminotransferase, EC 2.6.1.6, 2.6.1.42
   2-Oxoglutarate + L-Valine <-> L-Glutamate + 3-Methyl-2-oxobutanoate  (cytosol)
   Genes: bin17.fa_assembly.RAST.CDS.1888_mRNA and bin17.fa_assembly.RAST.CDS.1888

15. L-Leucine:2-oxoglutarate aminotransferase, EC 2.6.1.6, 2.6.1.42, 2.6.1.67
   2-Oxoglutarate + L-Leucine <-> L-Glutamate + 4MOP  (cytosol)
   Genes: bin17.fa_assembly.RAST.CDS.1888_mRNA and bin17.fa_assembly.RAST.CDS.1888

16. (R)-Methylmalonyl-CoA CoA-carbonylmutase, EC 5.4.99.2
   Succinyl-CoA -> L-methylmalonyl-CoA  (cytosol)
   Genes: bin17.fa_assembly.RAST.CDS.468 and bin17.fa_assembly.RAST.CDS.467_mRNA and bin17.fa_assembly.RAST.CDS.467 and bin17.fa_assembly.RAST.CDS.468_mRNA

17. 3-Methylcrotonoyl-CoA:carbon-dioxide ligase (ADP-forming), EC 6.4.1.4
   ATP + H2CO3 + Dimethylacryloyl-CoA -> ADP + Phosphate + H+ + 3-Methylglutaconyl-CoA  (cytosol)
   Genes: bin17.fa_assembly.RAST.CDS.1352 and bin17.fa_assembly.RAST.CDS.1352_mRNA

18. acetyl-CoA:propanoyl-CoA 2-C-acetyltransferase, EC 2.3.1.9, 2.3.1.16
   Acetyl-CoA + Propionyl-CoA -> CoA + 2-Methylacetoacetyl-CoA  (cytosol)

19. (2S,3S)-3-hydroxy-2-methylbutanoyl-CoA:NAD+ oxidoreductase, EC 1.1.1.178, 1.1.1.35
   2-Methylacetoacetyl-CoA + NADH + H+ -> 2-methyl-3-hydroxy-butyryl-CoA + NAD  (cytosol)

20. (2S,3S)-3-Hydroxy-2-methylbutanoyl-CoA hydro-liase, EC 4.2.1.17
   2-methyl-3-hydroxy-butyryl-CoA -> H2O + Tiglyl-CoA  (cytosol)

21. Branched-chain acyl-CoA dehydrogenase, EC 1.3.99.12
   Tiglyl-CoA + FADH2 -> FAD + H+ + 2-Methylbutyryl-CoA  (cytosol)

Genes: bin17.fa_assembly.RAST.CDS.813, bin17.fa_assembly.RAST.CDS.919, bin17.fa_assembly.RAST.CDS.558, bin17.fa_assembly.RAST.CDS.558_mRNA, bin17.fa_assembly.RAST.CDS.1353_mRNA, bin17.fa_assembly.RAST.CDS.1353, bin17.fa_assembly.RAST.CDS.1888_mRNA, bin17.fa_assembly.RAST.CDS.1888, bin17.fa_assembly.RAST.CDS.62, bin17.fa_assembly.RAST.CDS.62_mRNA, bin17.fa_assembly.RAST.CDS.468, bin17.fa_assembly.RAST.CDS.467_mRNA, bin17.fa_assembly.RAST.CDS.467, bin17.fa_assembly.RAST.CDS.468_mRNA, bin17.fa_assembly.RAST.CDS.1352, bin17.fa_assembly.RAST.CDS.1352_mRNA

Subsystem: Valine, leucine and isoleucine degradation